EMBL GEMs Vagococcus fluvialis bH819: Glycine and Serine Metabolism
Organism: Vagococcus fluvialis bH819
6 reactions and 6 genes.
The model file names no subsystems; reactions are grouped by the subsystem or pathway that their identifiers have in BiGG, VMH, KEGG or MetaCyc, so a group may be only a fragment of its pathway.

reaction | equation | compartment | EC | gene rule | PMID
D-serine dehydrogenase | NADP+ + D-Serine <-> 2-Aminomalonate semialdehyde + H+ + NADPH | cytosol | - | WP_086951217.1 | -
L-serine dehydrogenase | NADP+ + L-Serine <-> 2-Aminomalonate semialdehyde + H+ + NADPH | cytosol | 1.1.1.276 | WP_086950262.1 or WP_086951217.1 | -
Glycine hydroxymethyltransferase, reversible | L-Serine + 5,6,7,8-Tetrahydrofolate <-> Glycine + H2O + 5,10-Methylenetetrahydrofolate | cytosol | 2.1.2.1 | WP_086952756.1 | -
Glycine C-acetyltransferase | Acetyl-CoA + Glycine <-> L-2-Amino-3-oxobutanoate + CoA | cytosol | 2.3.1.37 | WP_086950455.1 | -
Glycerate kinase | ATP + (R)-Glycerate -> D-Glycerate 2-phosphate + ADP + H+ | cytosol | 2.7.1.31 | - | -
L-serine deaminase | L-Serine -> Ammonium + Pyruvate | cytosol | 4.3.1.19 | WP_086951055.1 and WP_086951056.1 | -

Genes: WP_086951217.1, WP_086952756.1, WP_086950455.1, WP_086950262.1, WP_086951055.1, WP_086951056.1